SRR9220176.asm1 (Gibbons-Lab/2021_microbiome_course_data): Lysine biosynthesis
Organism: an organism or community that the file does not name
4 reactions and 3 genes.
The model file names no subsystems; reactions are grouped by the subsystem or pathway that their identifiers have in BiGG, VMH, KEGG or MetaCyc, so a group may be only a fragment of its pathway.

reaction | equation | compartment | EC | gene rule | PMID
Dihydrodipicolinate reductase (NADH) reversible | 2,3-Dihydrodipicolinate + H+ + NADH → NAD+ + 2,3,4,5-Tetrahydrodipicolinate | cytosol | 1.3.1.26 | k141_225_42 | -
L-2,3,4,5-tetrahydrodipicolinate N2-acetyltransferase | Acetyl-CoA + H2O + 2,3,4,5-Tetrahydrodipicolinate ⇌ CoA + N-Acetyl-L-2-amino-6-oxopimelate | cytosol | 2.3.1.-, 2.3.1.89 | - | -
E N-acetyl-L,L-diaminopimelate aminotransferase | L-Glutamate + N-Acetyl-L-2-amino-6-oxopimelate ⇌ 2-Oxoglutarate + N6-Acetyl-LL-2,6-diaminoheptanedioate | cytosol | 2.6.1.- | k141_196_11 | -
N-acetyl-L,L-diaminopimelate deacetylase | H2O + N6-Acetyl-LL-2,6-diaminoheptanedioate ⇌ LL-2,6-Diaminoheptanedioate + Acetate | cytosol | 3.5.1.47 | k141_379_10 | -